One subsystem of 657318.4 (emmamglass/PATHGENN), a genome-scale metabolic model of Agathobacter rectalis DSM 17629: 11 reactions and 16 genes.
The model file names no subsystems; reactions are grouped by the subsystem or pathway that their identifiers have in BiGG, VMH, KEGG or MetaCyc, so a group may be only a fragment of its pathway.
Identifiers like ert:EUR_01980 are KEGG genes, often of other species, which seem to stand in for this genome's matching genes.

1. Phenylalanine Transaminase, EC 2.6.1.1, 2.6.1.5, 2.6.1.57
   Phenylpyruvate + L-Glutamate <=> L-Phenylalanine + 2-Oxoglutarate  (cytosol)
   Genes: ert:EUR_01980 or ert:EUR_23380 or mdv:C5Q96_00430

2. 3-Hydroxyadipyl-Coa Dehydrogenase, EC 1.1.1.157, 1.1.1.35
   (3S)-3-Hydroxyadipyl-CoA + NAD <=> 3-Oxoadipyl-CoA + NADH + H+  (cytosol)
   Genes: ert:EUR_03520

3. Caffeoyl-CoA O-methyltransferase, EC 2.1.1.104
   Caffeoyl-CoA + S-Adenosyl-L-methionine <=> Feruloyl-CoA + S-Adenosyl-homocysteine + H+  (cytosol)
   Genes: bce:BC4378

4. 4-Hydroxy-2-Oxopentanoate Pyruvate-Lyase (Acetaldehyde-Forming), EC 4.1.3.39
   Pyruvate + Acetaldehyde <=> 4-Hydroxy-2-oxovalerate  (cytosol)
   Genes: ert:EUR_08580 or ert:EUR_22860

5. 2-phenylacetamide amidohydrolase, EC 3.5.1.4
   2-Phenylacetamide + H2O + H+ <=> NH3 + PACT  (cytosol)
   Genes: mvq:MYVA_1393 or lagg:B0E33_10030 or vei:Veis_0353

6. Phenylacetate-Coa Ligase, EC 6.2.1.30
   PACT + ATP + CoA => Phenylacetyl-CoA + PPi + AMP + 2 H+  (cytosol)
   Genes: dwd:DSCW_47150 or dalk:DSCA_28400 or dba:Dbac_1405

7. Phenylpropanoate:NAD+ delta2-oxidoreductase, EC 1.3.1.31
   (E)-Cinnamate + NADH + H+ <=> Phenylpropanoate + NAD  (cytosol)
   Genes: tep:TepRe1_1798

8. 2-hydroxy-6-ketononotrienedioate hydrolase, EC 3.7.1.-, 3.7.1.14
   2-Hydroxy-6-ketononatrienedioate + H2O => Oxopent-4-enoate + H+ + Fumarate  (cytosol)
   Genes: tah:SU86_001130

9. 2-Hydroxy-6-Oxonona-2,4-Diene-1,9-Dioate Succinylhydrolase, EC 3.7.1.-, 3.7.1.14
   2-Hydroxy-6-oxonona-2,4-diene-1,9-dioate + H2O => Succinate + H+ + Oxopent-4-enoate  (cytosol)
   Genes: tah:SU86_001130

10. Aminephen-Rxn.P, EC 1.4.3.21, 1.4.3.4, 1.4.3.6
   Phenethylamine + H2O + O2 => alpha-Tolualdehyde + NH3 + H2O2  (cytosol)
   Genes: rrs:RoseRS_2594

11. Phenylpyruvate Carboxy-Lyase (Phenylacetaldehyde-Forming), EC 4.1.1.-, 4.1.1.43, 4.1.4.3
   H+ + Phenylpyruvate => alpha-Tolualdehyde + CO2  (cytosol)

Subsystem: Phenylalanine metabolism